2807624.3 (emmamglass/PATHGENN): Glycerolipid metabolism
Organism: Staphylococcus sp. SM9054
9 reactions and 16 genes.
The model file names no subsystems; reactions are grouped by the subsystem or pathway that their identifiers have in BiGG, VMH, KEGG or MetaCyc, so a group may be only a fragment of its pathway.
Gene identifiers with a prefix, such as sau:SA0162, appear to be sequence matches in KEGG and can belong to other species.

1. D-Glyceraldehyde:Nad+ Oxidoreductase, EC 1.2.1.3
   H2O + NAD + D-Glyceraldehyde -> NADH + 2 H+ + Glycerate  (cytosol)
   Genes: sau:SA0162 or sam:MW2046 or sam:MW1861

2. Triacylglycerol acylhydrolase, EC 3.1.1.3
   Triglyceride + H2O <-> 1,2-Diacyl-sn-glycerol + H+ + Fatty acid  (cytosol)
   Genes: sau:SA0309 or suz:MS7_2675

3. Phosphatidylglycerol:Membrane-Derived-Oligosaccharide-D-Glucose Glycerophosphotransferase, EC 2.7.8.20
   Diglucosyl-diacylglycerol + Phosphatidylglycerol <-> Glycerophosphoglycoglycerolipid + 1,2-Diacyl-sn-glycerol  (cytosol)
   Genes: sau:SA0674 or orn:DV701_17895

4. UDPglucose:1,2-diacylglycerol 3-D-glucosyltransferase, EC 2.4.1.157, 2.4.1.336
   UDP-glucose + 1,2-Diacyl-sn-glycerol <-> Glcbeta1->3acyl2Gro + UDP  (cytosol)
   Genes: sau:SA0875 or mbf:BHV42_03375

5. Diglucosyl diacylglycerol synthase, EC 2.4.1.-, 2.4.1.315
   UDP-glucose + Glcbeta1->3acyl2Gro <-> Diglucosyl-diacylglycerol + UDP  (cytosol)
   Genes: sau:SA0875

6. Diacylglycerol Acylhydrolase, EC 3.1.1.3, 3.1.1.79
   H2O + 1,2-Diacyl-sn-glycerol <-> Glyceride + Carboxylic acid + H+  (cytosol)
   Genes: sau:SA0309 or suz:MS7_2675

7. Monoacylglycerol Acylhydrolase, EC 3.1.1.23, 3.1.1.79
   H2O + Glyceride <-> Glycerol + Carboxylic acid + H+  (cytosol)
   Genes: dmt:DESME_01210 or thb:N186_08475 or snl:BJD96_10735

8. ATP:glycerol 3-phosphotransferase, EC 2.7.1.30
   ATP + Glycerol <-> ADP + H+ + Glycerol-3-phosphate  (cytosol)
   Genes: sac:SACOL1320

9. ATP:1,2-diacylglycerol 3-phosphotransferase, EC 2.7.1.107
   ATP + 1,2-Diacyl-sn-glycerol <-> 1,2-diacyl-sn-glycerol 3-phosphate + ADP + H+  (cytosol)
   Genes: sau:SA1714 or apr:Apre_0330 or pswu:SY83_10295